Isoquinoline alkaloid biosynthesis in Mycobacterium bovis BCG str. Korea 1168P
Subsystem of Path2Models BMID000000142369, a genome-scale metabolic model of Mycobacterium bovis BCG str. Korea 1168P. It holds 3 reactions and 4 genes.
The model assigns no subsystems; reactions are grouped by the KEGG pathway of their KEGG reaction, so a group may be only a fragment of its pathway. Arrows are two-way because the pipeline did not curate directions.

- H2O + dopamine + dioxygen <=> 3,4-dihydroxyphenylacetaldehyde + NH4(+) + hydrogen peroxide in the intracellular. 4-(2-Aminoethyl)-1,2-benzenediol:oxygen oxidoreductase(deaminating)(flavin-containing) (EC 1.4.3.21, 1.4.3.4, 1.4.3.6, 1.4.9.2), encoded by K60_032900.
- H(+) + H2O + dioxygen + L-tyrosine zwitterion <=> H(+) + NH4(+) + 3-(4-hydroxyphenyl)pyruvate + hydrogen peroxide in the intracellular. L-Tyrosine:oxygen oxidoreductase (deaminating) (EC 1.4.3.2), encoded by K60_016830 or K60_023150 or K60_039130.
- 2-oxoglutarate + L-tyrosine zwitterion <=> 3-(4-hydroxyphenyl)pyruvate + L-glutamate in the intracellular. L-tyrosine:2-oxoglutarate aminotransferase (EC 2.6.1.1, 2.6.1.5, 2.6.1.57, 2.6.1.9), encoded by K60_016830 or K60_023150 or K60_039130.

Genes: K60_032900, K60_016830, K60_023150, K60_039130